One subsystem of 2702.328 (emmamglass/Gardnerella_Pangenome), a genome-scale metabolic model of Gardnerella vaginalis: 3 reactions and 4 genes.
The model file names no subsystems; reactions are grouped by the subsystem or pathway that their identifiers have in BiGG, VMH, KEGG or MetaCyc, so a group may be only a fragment of its pathway.
Identifiers like apv:Apar_0129 are KEGG genes, often of other species, which seem to stand in for this genome's matching genes.

reaction | equation | compartment | EC | gene rule | PMID
Transketolase, Putative | D-fructose-6-phosphate + Glyceraldehyde3-phosphate <=> D-Erythrose4-phosphate + D-Xylulose5-phosphate | cytosol | 2.2.1.1 | apv:Apar_0129 or gvh:HMPREF9231_0780 | -
Sedoheptulose 1,7-Bisphosphate D-Glyceraldehyde-3-Phosphate-Lyase | Glycerone-phosphate + D-Erythrose4-phosphate <=> Sedoheptulose 1,7-bisphosphate | cytosol | 4.1.2.-, 4.1.2.13 | gvh:HMPREF9231_1338 | -
D-fructose-6-phosphate D-erythrose-4-phosphate-lyase (adding phosphate, acetyl-phosphate-forming) | 6-O-phosphonato-beta-D-fructofuranose + Phosphate => H2O + Acetylphosphate + D-Erythrose4-phosphate | cytosol | 4.1.2.22 | gvg:HMPREF0421_20576 | -

Subsystem: Carbon fixation in photosynthetic organisms